Tryptophan metabolism in Gordonibacter pamelaeae 7-10-1-b
Subsystem of Path2Models BMID000000142518, a genome-scale metabolic model of Gordonibacter pamelaeae 7-10-1-b. It holds 2 reactions and 2 genes.
The model assigns no subsystems; reactions are grouped by the KEGG pathway of their KEGG reaction, so a group may be only a fragment of its pathway. Arrows are two-way because the pipeline did not curate directions.

1. R02670, EC 1.11.1.21, 1.11.1.6
   2 H(+) + 2 hydrogen peroxide + 2 superoxide + Cinnavalininate <=> 2 3-hydroxyanthranilate + 4 dioxygen  (intracellular)
   Genes: GPA_11750

2. Indole-3-acetamide amidohydrolase, EC 3.5.1.4
   H2O + indole-3-acetamide <=> NH4(+) + indole-3-acetate  (intracellular)
   Genes: GPA_11950